One subsystem of combined_model (LewisLabUCSD/celegans_reconciliation), a genome-scale metabolic model of an organism or community that the file does not name: 11 reactions and 6 genes.

1. protoheme farnesyltransferase
   H2O [mitochondrion] + Farnesyl diphosphate [cytosol] + Protoheme [mitochondrion] -> Diphosphate [mitochondrion] + heme O [mitochondrion]
   Genes: cox-10

2. heme A synthase
   O2 + heme O <-> H2O + heme A  (mitochondrion)
   Genes: cox-15

3. heme A demand
   heme A ->  (mitochondrion)
   Genes: NA

4. heme O demand
   heme O ->  (mitochondrion)
   Genes: NA

5. fe2 demand
   Fe2+ ->  (cytosol)
   Genes: NA

6. fe3 storage
   Fe3+ ->  (cytosol)
   Genes: NA

7. heme transport into intestine
   Protoheme [extracellular space] -> Protoheme [cytosol]
   Genes: hrg-1 or hrg-4

8. heme protein synthesis
   Apohemeprotein + Protoheme <-> Hemeprotein  (cytosol)
   Genes: NA

9. other heme protein demand
   Hemeprotein -> Apohemeprotein  (cytosol)
   Genes: NA

10. Cytochrome c apocytochrome-c-lyase
   Apo cytochrome C + Protoheme <-> Ferrocytochrome C  (mitochondrion)
   Genes: cchl-1

11. cytochrome C demand
   Ferrocytochrome C -> Apo cytochrome C  (mitochondrion)
   Genes: NA

Genes: cchl-1, NA, cox-10, cox-15, hrg-1, hrg-4

Subsystem: Iron metabolism